A KEGG organism pathway
Organism: Bacillus sp. WP8 (Prokaryotes > Bacteria > Bacilli > Bacillus)
Derived from the reference map by orthology, which does not show that the pathway is active here.

[Reactions]
- D-Glucose 1-phosphate => dTDP-glucose. dTTP + D-Glucose 1-phosphate <=> Diphosphate + dTDP-glucose (R02328, EC 2.7.7.24). Catalysed by glucose-1-phosphate thymidylyltransferase: QR42_17205.
- dTDP-glucose => dTDP-4-oxo-6-deoxy-D-glucose. dTDP-glucose <=> dTDP-4-oxo-6-deoxy-D-glucose + H2O (R06513, EC 4.2.1.46). Catalysed by dTDP-glucose 4,6-dehydratase: QR42_17200.

The pathway described above: Acarbose and validamycin biosynthesis - Bacillus sp. WP8
KEGG pathway bacw00525
Class: Metabolism > Biosynthesis of other secondary metabolites
